Path2Models BMID000000142601: Penicillin and cephalosporin biosynthesis
Organism: Burkholderia pseudomallei BPC006
2 reactions and 4 genes.
The model assigns no subsystems; reactions are grouped by the KEGG pathway of their KEGG reaction, so a group may be only a fragment of its pathway. Arrows are two-way because the pipeline did not curate directions.

1. Penicillin amidohydrolase, EC 3.5.1.11
   H2O + penicillin ⇌ 6-aminopenicillanic acid zwitterion + fatty acid anion  (intracellular)
   Genes: BPC006_I0778 or BPC006_I2076 or BPC006_II0266

2. R04147, EC 5.1.1.17
   isopenicillin N(1-) ⇌ penicillin N(1-)  (intracellular)
   Genes: BPC006_II1157

Genes: BPC006_I0778, BPC006_I2076, BPC006_II0266, BPC006_II1157